AGORA2 Bacteroides vulgatus ERR2221273: Valine, leucine, and isoleucine metabolism
Organism: Bacteroides vulgatus ERR2221273
23 reactions and 12 genes.

- (R)-2,3-Dihydroxy-3-methylpentanoate + NADP+ ⇌ (R)-3-Hydroxy-3-methyl-2-oxopentanoate + H+ + NADPH in the cytosol. (R)-2,3-Dihydroxy-3-methylpentanoate:NADP+ oxidoreductase (EC 1.1.1.86), encoded by ERR2221273.contigs.RAST.CDS.4316.
- (S)-2-Aceto-2-hydroxybutanoate ⇌ (R)-3-Hydroxy-3-methyl-2-oxopentanoate in the cytosol. (S)-2-Aceto-2-hydroxybutanoate isomerase (EC 1.1.1.86, 5.4.99.3), encoded by ERR2221273.contigs.RAST.CDS.4316.
- (R)-2,3-Dihydroxy-3-methylbutanoate → 3-methyl-2-oxobutanoate + H2O in the cytosol. dihydroxy-acid dehydratase (2,3-dihydroxy-3-methylbutanoate) (EC 4.2.1.9), encoded by ERR2221273.contigs.RAST.CDS.4473.
- 3-Carboxy-3-hydroxy-4-methylpentanoate + CoA + H+ ⇌ 3-methyl-2-oxobutanoate + Acetyl-CoA + H2O in the cytosol. 3-methyl-2-oxobutanoate synthase (EC 2.3.3.13, 4.1.3.12), encoded by ERR2221273.contigs.RAST.CDS.1676.
- 2-Oxoglutarate + L-valine ⇌ 3-methyl-2-oxobutanoate + L-glutamate in the cytosol. Valine Transaminase (EC 2.6.1.42, 2.6.1.6), encoded by ERR2221273.contigs.RAST.CDS.3991.
- 2-Oxoglutarate + L-isoleucine ⇌ 3-methyl-2-oxopentanoate + L-glutamate in the cytosol. Isoleucine Transaminase (EC 2.6.1.42), encoded by ERR2221273.contigs.RAST.CDS.3991.
- 3-methyl-2-oxopentanoate + CoA + NAD+ → 2-methylbutanoyl-CoA(4-) + CO2 + NADH in the cytosol. 2-oxoisovalerate dehydrogenase (acylating; 3-methyl-2-oxopentanoate) (EC 1.2.1.25), no gene assigned.
- 2-Oxoglutarate + L-leucine ⇌ 4-methyl-2-oxopentanoate + L-glutamate in the cytosol. Leucine Transaminase (EC 2.6.1.42, 2.6.1.6, 2.6.1.67), encoded by ERR2221273.contigs.RAST.CDS.3991.
- 4-methyl-2-oxopentanoate + CoA + NAD+ ⇌ CO2 + Isovaleryl-CoA + NADH in the cytosol. 2-oxoisovalerate dehydrogenase (acylating; 4-methyl-2-oxopentaoate) (EC 1.2.1.25), no gene assigned.
- (R)-2,3-Dihydroxy-3-methylpentanoate → 3-methyl-2-oxopentanoate + H2O in the cytosol. Dihydroxy-acid dehydratase (2,3-dihydroxy-3-methylpentanoate) (EC 4.2.1.9), encoded by ERR2221273.contigs.RAST.CDS.4473.
- 3-Carboxy-2-hydroxy-4-methylpentanoate + NAD+ ⇌ 3-Carboxy-4-methyl-2-oxopentanoate + H+ + NADH in the cytosol. 3-isopropylmalate dehydrogenase (EC 1.1.1.85), encoded by ERR2221273.contigs.RAST.CDS.1672.
- 3-Carboxy-4-methyl-2-oxopentanoate + H+ → 4-methyl-2-oxopentanoate + CO2 in the cytosol. 2-Oxo-4-methyl-3-carboxypentanoate decarboxylation (EC 1.1.1.85), no gene assigned.
- 3-Carboxy-2-hydroxy-4-methylpentanoate ⇌ 2-Isopropylmaleate + H2O in the cytosol. 3-isopropylmalate dehydratase (EC 4.2.1.33), encoded by ERR2221273.contigs.RAST.CDS.1674 or ERR2221273.contigs.RAST.CDS.1675 or (ERR2221273.contigs.RAST.CDS.1675 and ERR2221273.contigs.RAST.CDS.1674).
- 2-Isopropylmaleate + H2O ⇌ 3-Carboxy-3-hydroxy-4-methylpentanoate in the cytosol. 2-isopropylmalate hydratase (EC 4.2.1.33), encoded by ERR2221273.contigs.RAST.CDS.1674 or ERR2221273.contigs.RAST.CDS.1675 or (ERR2221273.contigs.RAST.CDS.1675 and ERR2221273.contigs.RAST.CDS.1674).
- (R)-2,3-Dihydroxy-3-methylbutanoate + NADP+ ⇌ (S)-2-Acetolactate + H+ + NADPH in the cytosol. ketol-acid reductoisomerase (2,3-dihydroxy-3-methylbutanoate) (EC 1.1.1.86), encoded by ERR2221273.contigs.RAST.CDS.4316.
- (S)-2-Acetolactate + Thiamine diphosphate ⇌ Hydroxy ethyl Thiamin diphosphate + Pyruvate in the cytosol. 2-Acetolactate pyruvate-lyase (carboxylating) (EC 2.2.1.6), encoded by ERR2221273.contigs.RAST.CDS.4475 and ERR2221273.contigs.RAST.CDS.4474.
- 2-Oxobutanoate + Hydroxy ethyl Thiamin diphosphate ⇌ (S)-2-Aceto-2-hydroxybutanoate + Thiamine diphosphate in the cytosol. (S)-2-Aceto-2-hydroxybutanoate pyruvate-lyase (carboxylating) (EC 2.2.1.6), encoded by ERR2221273.contigs.RAST.CDS.4475 and ERR2221273.contigs.RAST.CDS.4474.
- H+ + Pyruvate + Thiamine diphosphate → CO2 + Hydroxy ethyl Thiamin diphosphate in the cytosol. pyruvatethiamin diphosphate acetaldehydetransferase (EC 2.2.1.6), encoded by ERR2221273.contigs.RAST.CDS.4474 and ERR2221273.contigs.RAST.CDS.4475.
- (S)-2-Acetolactate ⇌ 2-Oxo-3-hydroxyisovalerate in the cytosol. (S)-2-Acetolactate isomerase (EC 5.4.99.3, 1.1.1.86), encoded by ERR2221273.contigs.RAST.CDS.4316.
- (R)-2,3-Dihydroxy-3-methylbutanoate + NADP+ ⇌ 2-Oxo-3-hydroxyisovalerate + H+ + NADPH in the cytosol. ketol-acid reductoisomerase (2,3-dihydroxy-3-methylbutanoate) (EC 1.1.1.86), encoded by ERR2221273.contigs.RAST.CDS.4316.
- 2 H2O + 3 L-leucine → CO2 + 2 Isocaproate + Isovalerate, 3-Methylbutanoate + 3 Ammonium in the cytosol. Leucine oxidation by gut bacteria, no gene assigned.
- H+ + (S)-methylmalonyl-CoA(5-) → CO2 + Propanoyl-CoA in the cytosol. Methylmalonyl Coenzyme A Decarboxylase (EC 4.1.1.9), encoded by (ERR2221273.contigs.RAST.CDS.2212 or ERR2221273.contigs.RAST.CDS.1300) or ERR2221273.contigs.RAST.CDS.2209.
- 4 H2O + 5 L-valine → CO2 + H+ + 6 Isobutyrate, 2-Methylpropanoate + 5 Ammonium in the cytosol. Valine oxidation by gut bacteria, no gene assigned.

Genes: ERR2221273.contigs.RAST.CDS.4316, ERR2221273.contigs.RAST.CDS.1676, ERR2221273.contigs.RAST.CDS.4475, ERR2221273.contigs.RAST.CDS.4474, ERR2221273.contigs.RAST.CDS.4473, ERR2221273.contigs.RAST.CDS.3991, ERR2221273.contigs.RAST.CDS.1672, ERR2221273.contigs.RAST.CDS.1674, ERR2221273.contigs.RAST.CDS.1675, ERR2221273.contigs.RAST.CDS.2212, ERR2221273.contigs.RAST.CDS.1300, ERR2221273.contigs.RAST.CDS.2209